One subsystem of Generated by homology with MetaCyc database (JunGeng/Microbiota-D3), a genome-scale metabolic model of Lachnospiraceae bacterium: 4 reactions and 4 genes.

reaction | equation | compartment | EC | gene rule | PMID
alanine aminotransferase;alanine:2-oxoglutarate aminotransferase;alanine transaminase;glutamatemdashpyruvate aminotransferase;L-alanine:2-oxoglutarate aminotransferase | 2-oxoglutarate + L-alanine ⇌ L-glutamate + pyruvate | system | 2.6.1.2 | WP_016359766.1 | -
aspartate aminotransferase;aspartate transaminase | 2-oxoglutarate + L-aspartate ⇌ L-glutamate + oxaloacetate | system | 2.6.1.1 | WP_009251492.1 | -
phosphoenolpyruvate carboxykinase (ATP) | ATP + oxaloacetate → ADP + CO2 + phosphoenolpyruvate | system | 4.1.1.49 | WP_009255570.1 | -
malate dehydrogenase (oxaloacetate-decarboxylating) (NADP+) | (S)-malate + NADP+ → CO2 + NADPH + pyruvate | system | 1.1.1.40 | WP_009254059.1 | -

Subsystem: C4 photosynthetic carbon assimilation cycle, PEPCK type